Transport [c, gm] in Saccharomyces cerevisiae S288C
Subsystem of Model Exported from COBRA Toolbox (hongzhonglu/yeast_GEM_multi_omics_analysis), a genome-scale metabolic model of Saccharomyces cerevisiae S288C. It holds 6 reactions.

reaction | equation | compartment | EC | gene rule | PMID
H2O transport, cytoplasm-Golgi membrane | H2O (s_0803) ⇌ H2O (s_2994) | cytoplasm | - | - | -
phosphate transport, cytoplasm-Golgi membrane | phosphate (s_1322) ⇌ phosphate (s_2995) | cytoplasm | - | - | -
H+ transport, cytoplasm-Golgi membrane | H+ (s_0794) ⇌ H+ (s_3146) | cytoplasm | - | - | -
carbon dioxide transport, cytoplasm-Golgi membrane | carbon dioxide (s_0456) ⇌ carbon dioxide (s_3147) | cytoplasm | - | - | -
ATP transport, cytoplasm-Golgi membrane | ATP (s_0434) ⇌ ATP (s_3359) | cytoplasm | - | - | -
ADP transport, cytoplasm-Golgi membrane | ADP (s_0394) ⇌ ADP (s_3360) | cytoplasm | - | - | -